Pathway: Lysine degradation - Arthrobacter sp. Hiyo4
KEGG pathway arty00310
Organism: Arthrobacter sp. Hiyo4 (Prokaryotes > Bacteria > Actinomycetota > Arthrobacter)
Genes are placed on KEGG's reference pathway by orthology. The organism may not use every step.
Class: Metabolism > Amino acid metabolism

## Reactions
5-Aminopentanoate <=> 5-Oxopentanoate. 5-Aminopentanoate + 2-Oxoglutarate <=> 5-Oxopentanoate + L-Glutamate (R02274, EC 2.6.1.48). Catalysed by 4-aminobutyrate aminotransferase / (S)-3-amino-2-methylpropionate transaminase / 5-aminovalerate transaminase: AHiyo4_38570.
5-Oxopentanoate <=> Glutarate. 5-Oxopentanoate + NAD+ + H2O <=> Glutarate + NADH + H+ (R02401, EC 1.2.1.20). Catalysed by succinate-semialdehyde dehydrogenase / glutarate-semialdehyde dehydrogenase: AHiyo4_01130, AHiyo4_14120.
Glutaryl-CoA => Crotonoyl-CoA. Glutaryl-CoA + Electron-transferring flavoprotein <=> Crotonoyl-CoA + Reduced electron-transferring flavoprotein + CO2 (R02488, EC 1.3.8.6). Catalysed by glutaryl-CoA dehydrogenase: AHiyo4_37790.
Crotonoyl-CoA => (S)-3-Hydroxybutanoyl-CoA. (S)-3-Hydroxybutanoyl-CoA <=> Crotonoyl-CoA + H2O (R03026, EC 4.2.1.17). Catalysed by enoyl-CoA hydratase: AHiyo4_05310.
Acetoacetyl-CoA => Acetyl-CoA. 2 Acetyl-CoA <=> CoA + Acetoacetyl-CoA (R00238, EC 2.3.1.9). Catalysed by acetyl-CoA C-acetyltransferase: AHiyo4_05470, AHiyo4_23360, AHiyo4_36770, AHiyo4_48100.
Enzyme N6-(dihydrolipoyl)lysine => Enzyme N6-(lipoyl)lysine. Enzyme N6-(dihydrolipoyl)lysine + NAD+ <=> Enzyme N6-(lipoyl)lysine + NADH + H+ (R07618, EC 1.8.1.4). Catalysed by dihydrolipoyl dehydrogenase: AHiyo4_19580.

## Other genes on the map
AHiyo4_05350: acyl-coenzyme
AHiyo4_06720: acyl-coenzyme
AHiyo4_16050: acyl-coenzyme
AHiyo4_45450: acyl-coenzyme
